Alanine, aspartate and glutamate metabolism in Roseobacter denitrificans (strain ATCC 33942 / OCh 114)
Subsystem of Path2Models BMID000000141474, a genome-scale metabolic model of Roseobacter denitrificans (strain ATCC 33942 / OCh 114). It holds 29 reactions and 70 genes.
The model assigns no subsystems; reactions are grouped by the KEGG pathway of their KEGG reaction, so a group may be only a fragment of its pathway. Arrows are two-way because the pipeline did not curate directions.

- H2O + L-glutamine zwitterion + 5-phosphoribosyl diphosphate <=> diphosphate(3-) + 5-phosphonato-D-ribosylaminium(1-) + L-glutamate in the intracellular. 5-phosphoribosylamine:diphosphate phospho-alpha-D-ribosyltransferase (glutamate-amidating) (EC 2.4.2.14), encoded by RD1_3247 or RD1_4253 or MetaCyc_GJIZ_3057_MONOMER or MetaCyc_GJIZ_4007_MONOMER. KEGG R01072.
- H2O + 2 ATP + L-glutamine zwitterion + bicarbonate <=> 2 H(+) + carbamoyl phosphate(2-) + 2 ADP + L-glutamate + phosphate in the intracellular. hydrogen-carbonate:L-glutamine amido-ligase (ADP-forming, carbamate-phosphorylating) (EC 6.3.5.5), encoded by RD1_1963 or RD1_3490 or MetaCyc_GJIZ_1854_MONOMER or MetaCyc_GJIZ_3289_MONOMER. KEGG R00575.
- H(+) + N-carbamoyl-L-aspartate(2-) + phosphate <=> carbamoyl phosphate(2-) + L-aspartate(1-) in the intracellular. carbamoyl-phosphate:L-aspartate carbamoyltransferase (EC 2.1.3.2), encoded by RD1_3427 or MetaCyc_GJIZ_3230_MONOMER. KEGG R01397.
- H(+) + IMP(2-) + L-aspartate(1-) + GTP <=> 2 H(+) + GDP(2-) + N(6)-(1,2-dicarboxylatoethyl)-AMP(4-) + phosphate in the intracellular. IMP:L-aspartate ligase (GDP-forming) (EC 6.3.4.4), encoded by RD1_1912 or MetaCyc_GJIZ_1805_MONOMER. KEGG R01135.
- AMP + fumarate(2-) <=> N(6)-(1,2-dicarboxylatoethyl)-AMP(4-) in the intracellular. N6-(1,2-dicarboxyethyl)AMP AMP-lyase (fumarate-forming) (EC 4.3.2.2), encoded by RD1_2559 or MetaCyc_GJIZ_2414_MONOMER. KEGG R01083.
- H2O + ATP + L-glutamine zwitterion + L-aspartate(1-) <=> H(+) + diphosphate(3-) + AMP + L-asparagine zwitterion + L-glutamate in the intracellular. L-aspartate:L-glutamine amido-ligase (AMP-forming) (EC 6.3.5.4), encoded by RD1_3849 or RD1_0060 or RD1_0063 or RD1_3104 or MetaCyc_GJIZ_3627_MONOMER. KEGG R00578.
- H(+) + diphosphate(3-) + AMP + L-asparagine zwitterion <=> NH4(+) + ATP + L-aspartate(1-) in the intracellular. L-aspartate:ammonia ligase (AMP-forming) (EC 6.3.1.1, 6.3.5.4), encoded by RD1_3849 or MetaCyc_GJIZ_3627_MONOMER. KEGG R00483.
- D-aspartate(1-) <=> L-aspartate(1-) in the intracellular. aspartate racemase (EC 5.1.1.13), encoded by RD1_0818 or MetaCyc_GJIZ_767_MONOMER. KEGG R00491.
- oxaloacetate + L-glutamate <=> 2-oxoglutarate + L-aspartate(1-) in the intracellular. L-Aspartate:2-oxoglutarate aminotransferase (EC 2.6.1.1), encoded by RD1_3892 or MetaCyc_GJIZ_696_MONOMER or MetaCyc_GJIZ_2654_MONOMER or MetaCyc_GJIZ_2999_MONOMER or MetaCyc_GJIZ_3668_MONOMER. KEGG R00355.
- H(+) + 2-oxoglutarate + L-glutamine zwitterion + NADPH <=> NADP(+) + 2 L-glutamate in the intracellular. L-Glutamate:NADP+ oxidoreductase (transaminating) (EC 1.4.1.13), encoded by RD1_0060 or RD1_0063 or RD1_3104 or RD1_1787 or RD1_2450 or RD1_3892 or RD1_3849 or MetaCyc_GJIZ_78_MONOMER or MetaCyc_GJIZ_55_MONOMER or MetaCyc_GJIZ_58_MONOMER or MetaCyc_GJIZ_2921_MONOMER or MetaCyc_GJIZ_4005_MONOMER. KEGG R00114.
- H(+) + NADH(2-) + 2-oxoglutarate + L-glutamine zwitterion <=> NAD(+) + 2 L-glutamate in the intracellular. L-glutamate:NAD+ oxidoreductase (transaminating) (EC 1.4.1.14), encoded by RD1_0060 or RD1_0063 or RD1_3104 or RD1_1787 or RD1_2450 or RD1_3892 or RD1_3849 or MetaCyc_GJIZ_78_MONOMER. KEGG R00093.
- H2O + NAD(+) + L-glutamate <=> H(+) + NADH(2-) + NH4(+) + 2-oxoglutarate in the intracellular. L-glutamate:NAD+ oxidoreductase (deaminating) (EC 1.4.1.2, 1.4.1.3, 1.4.1.4), encoded by RD1_1787 or RD1_2450 or RD1_0060 or RD1_0063 or RD1_3104 or RD1_3892. KEGG R00243.
- H2O + NADP(+) + L-glutamate <=> H(+) + NH4(+) + 2-oxoglutarate + NADPH in the intracellular. L-Glutamate:NADP+ oxidoreductase (deaminating) (EC 1.4.1.13, 1.4.1.2, 1.4.1.3, 1.4.1.4), encoded by RD1_1787 or RD1_2450 or RD1_0060 or RD1_0063 or RD1_3104 or RD1_3892 or MetaCyc_GJIZ_78_MONOMER or MetaCyc_GJIZ_55_MONOMER or MetaCyc_GJIZ_58_MONOMER or MetaCyc_GJIZ_2310_MONOMER or MetaCyc_GJIZ_2921_MONOMER or MetaCyc_GJIZ_4005_MONOMER or MetaCyc_GJIZ_1684_MONOMER. KEGG R00248.
- 4-oxobutanoate + L-glutamate <=> 4-aminobutanoate + 2-oxoglutarate in the intracellular. 4-aminobutanoate:2-oxoglutarate aminotransferase (EC 2.6.1.19), encoded by RD1_0839 or RD1_2337 or MetaCyc_GJIZ_784_MONOMER. KEGG R01648.
- 4-oxobutanoate + L-alanine zwitterion <=> 4-aminobutanoate + pyruvate in the intracellular. 4-aminobutyrate transaminase (pyruvate dependent) (EC 2.6.1.-, 2.6.1.96), encoded by RD1_2337 or RD1_0839. KEGG R10178.
- pyruvate + glycine <=> L-alanine zwitterion + glyoxylate in the intracellular. L-Alanine:glyoxylate aminotransferase (EC 2.6.1.44), encoded by RD1_1750 or RD1_2892 or RD1_1033 or MetaCyc_GJIZ_1088_MONOMER. KEGG R00369.
- H2O + L-alanine zwitterion + NAD(+) <=> H(+) + NADH(2-) + NH4(+) + pyruvate in the intracellular. L-Alanine:NAD+ oxidoreductase (deaminating) (EC 1.4.1.1), encoded by RD1_1033 or RD1_1750 or RD1_2892 or MetaCyc_GJIZ_970_MONOMER. KEGG R00396.
- 2 H(+) + NADH(2-) + succinate(2-) <=> 4-oxobutanoate + H2O + NAD(+) in the intracellular. Succinate-semialdehyde:NAD+ oxidoreductase (EC 1.2.1.16, 1.2.1.24), encoded by RD1_0927. KEGG R00713.
- 2 H2O + (S)-1-pyrroline-5-carboxylate + NAD(+) <=> H(+) + NADH(2-) + L-glutamate in the intracellular. (S)-1-pyrroline-5-carboxylate:NAD+ oxidoreductase (EC 1.5.1.-, 1.5.1.12), encoded by RD1_2509. KEGG R00707.
- H(+) + L-glutamine zwitterion + ADP + phosphate <=> NH4(+) + ATP + L-glutamate in the intracellular. L-Glutamate:ammonia ligase (ADP-forming) (EC 6.3.1.2), encoded by RD1_1497 or RD1_1892 or RD1_1894 or RD1_2173 or RD1_2569 or RD1_4250 or RD1_2684 or MetaCyc_GJIZ_1409_MONOMER or MetaCyc_GJIZ_1786_MONOMER or MetaCyc_GJIZ_1788_MONOMER or MetaCyc_GJIZ_2424_MONOMER or MetaCyc_GJIZ_4004_MONOMER. KEGG R00253.
- H2O + L-glutamine zwitterion <=> NH4(+) + L-glutamate in the intracellular. L-Glutamine amidohydrolase (EC 1.4.1.13, 1.4.7.1, 3.5.1.2, 3.5.1.38, 4.3.3.6, 6.3.5.4, 6.3.5.5), encoded by RD1_2684 or RD1_1497 or RD1_1892 or RD1_1894 or RD1_2173 or RD1_2569 or RD1_4250 or MetaCyc_GJIZ_78_MONOMER or MetaCyc_GJIZ_55_MONOMER or MetaCyc_GJIZ_58_MONOMER or MetaCyc_GJIZ_1854_MONOMER or MetaCyc_GJIZ_2528_MONOMER or MetaCyc_GJIZ_2921_MONOMER or MetaCyc_GJIZ_3289_MONOMER or MetaCyc_GJIZ_3627_MONOMER or MetaCyc_GJIZ_4005_MONOMER. KEGG R00256.
- 2 H2O + (S)-1-pyrroline-5-carboxylate + NADP(+) <=> H(+) + NADPH + L-glutamate in the intracellular. (S)-1-pyrroline-5-carboxylate:NADP+ oxidoreductase (EC 1.5.1.12), encoded by RD1_2509 or MetaCyc_GJIZ_2364_MONOMER. KEGG R00708.
- L-glutamine zwitterion + beta-D-fructofuranose 6-phosphate(2-) <=> 2-ammonio-2-deoxy-D-glucopyranose 6-phosphate(1-) + L-glutamate in the intracellular. L-glutamine:D-fructose-6-phosphate isomerase (deaminating) (EC 2.6.1.16), encoded by RD1_3305 or RD1_1683 or MetaCyc_GJIZ_2281_MONOMER or MetaCyc_GJIZ_3115_MONOMER. KEGG R00768.
- pyruvate + L-glutamate <=> 2-oxoglutarate + L-alanine zwitterion in the intracellular. L-Alanine:2-oxoglutarate aminotransferase (EC 2.6.1.2), encoded by RD1_1033 or RD1_1750 or RD1_2892 or RD1_3892. KEGG R00258.
- pyruvate + L-aspartate(1-) <=> L-alanine zwitterion + oxaloacetate in the intracellular. L-alanine:oxaloacetate aminotransferase (EC 2.6.1.12), encoded by RD1_1033 or RD1_1750 or RD1_2892. KEGG R00400.
- NH4(+) + L-aspartate(1-) <=> L-asparagine zwitterion + H2O in the intracellular. L-Asparagine amidohydrolase (EC 3.5.1.1, 3.5.1.38, 3.5.5.4), encoded by RD1_3849 or MetaCyc_GJIZ_182_MONOMER. KEGG R00485.
- 2 H(+) + succinate(2-) + NADPH <=> 4-oxobutanoate + H2O + NADP(+) in the intracellular. Succinate-semialdehyde:NADP+ oxidoreductase (EC 1.2.1.16, 1.2.1.79), encoded by RD1_0927 or MetaCyc_GJIZ_867_MONOMER or MetaCyc_GJIZ_785_MONOMER. KEGG R00714.
- H(+) + diphosphate(3-) + AMP + (N(omega)-L-arginino)succinate(1-) <=> L-citrulline zwitterion + ATP + L-aspartate(1-) in the intracellular. L-Citrulline:L-aspartate ligase (AMP-forming) (EC 6.3.4.5), encoded by RD1_0417 or MetaCyc_GJIZ_393_MONOMER. KEGG R01954.
- L-argininium(1+) + fumarate(2-) <=> (N(omega)-L-arginino)succinate(1-) in the intracellular. 2-(Nomega-L-arginino)succinate arginine-lyase (fumarate-forming) (EC 4.3.2.1), encoded by RD1_1591 or MetaCyc_GJIZ_1497_MONOMER. KEGG R01086.

Genes: RD1_3247, RD1_4253, MetaCyc_GJIZ_3057_MONOMER, MetaCyc_GJIZ_4007_MONOMER, RD1_2559, MetaCyc_GJIZ_2414_MONOMER, RD1_1912, MetaCyc_GJIZ_1805_MONOMER, RD1_1963, RD1_3490, MetaCyc_GJIZ_1854_MONOMER, MetaCyc_GJIZ_3289_MONOMER, RD1_3427, MetaCyc_GJIZ_3230_MONOMER, RD1_3849, RD1_0060, RD1_0063, RD1_3104, MetaCyc_GJIZ_3627_MONOMER, RD1_0818, MetaCyc_GJIZ_767_MONOMER, RD1_3892, MetaCyc_GJIZ_696_MONOMER, MetaCyc_GJIZ_2654_MONOMER, MetaCyc_GJIZ_2999_MONOMER, MetaCyc_GJIZ_3668_MONOMER, RD1_0417, MetaCyc_GJIZ_393_MONOMER, RD1_1591, MetaCyc_GJIZ_1497_MONOMER, RD1_1750, RD1_2892, RD1_1033, MetaCyc_GJIZ_1088_MONOMER, MetaCyc_GJIZ_970_MONOMER, RD1_0927, MetaCyc_GJIZ_867_MONOMER, MetaCyc_GJIZ_785_MONOMER, RD1_1787, RD1_2450, MetaCyc_GJIZ_78_MONOMER, MetaCyc_GJIZ_55_MONOMER, MetaCyc_GJIZ_58_MONOMER, MetaCyc_GJIZ_2921_MONOMER, MetaCyc_GJIZ_4005_MONOMER, MetaCyc_GJIZ_2310_MONOMER, MetaCyc_GJIZ_1684_MONOMER, RD1_0839, RD1_2337, MetaCyc_GJIZ_784_MONOMER, RD1_1497, RD1_1892, RD1_1894, RD1_2173, RD1_2569, RD1_4250, RD1_2684, MetaCyc_GJIZ_1409_MONOMER, MetaCyc_GJIZ_1786_MONOMER, MetaCyc_GJIZ_1788_MONOMER, MetaCyc_GJIZ_2424_MONOMER, MetaCyc_GJIZ_4004_MONOMER, MetaCyc_GJIZ_2528_MONOMER, RD1_2509, MetaCyc_GJIZ_2364_MONOMER, RD1_3305, RD1_1683, MetaCyc_GJIZ_2281_MONOMER, MetaCyc_GJIZ_3115_MONOMER, MetaCyc_GJIZ_182_MONOMER